One subsystem of iEco1345_Sakai (cslavenc/allofbiologyateth), a genome-scale metabolic model of an organism or community that the file does not name: 10 reactions and 10 genes.

1. alanine racemase, EC 5.1.1.1
   L-Alanine ⇌ D-Alanine  (cytosol)
   Genes: ECs5035

2. D-Amino acid dehydrogenase, EC 1.4.99.1
   FAD + H2O + D-Alanine → Ammonium + Pyruvate + FADH2  (cytosol)
   Genes: ECs4751

3. L-alanine transaminase, EC 2.6.1.2
   2-Oxoglutarate + L-Alanine ⇌ L-Glutamate + Pyruvate  (cytosol)
   Genes: NONE

4. aspartate transaminase, EC 2.6.1.1
   2-Oxoglutarate + L-Aspartate ⇌ L-Glutamate + Oxaloacetate  (cytosol)
   Genes: ECs4603

5. L-asparaginase, EC 3.5.1.1
   H2O + L-Asparagine → Ammonium + L-Aspartate  (periplasm)
   Genes: ECs3833

6. Valine-pyruvate aminotransferase, EC 2.6.1.66
   3-Methyl-2-oxobutanoate + L-Alanine → L-Valine + Pyruvate  (cytosol)
   Genes: ECs4455

7. L-asparaginase, EC 3.5.1.1
   H2O + L-Asparagine → Ammonium + L-Aspartate  (cytosol)
   Genes: ECs2474

8. asparagine synthase (glutamine-hydrolysing), EC 6.3.5.4
   H2O + L-Glutamine + L-Aspartate + ATP → L-Glutamate + H+ + Diphosphate + AMP + L-Asparagine  (cytosol)
   Genes: ECs4295

9. asparagine synthetase, EC 6.3.1.1
   Ammonium + L-Aspartate + ATP → H+ + Diphosphate + AMP + L-Asparagine  (cytosol)
   Genes: ECs4686

10. L-aspartase, EC 4.3.1.1
   L-Aspartate → Ammonium + Fumarate  (cytosol)
   Genes: ECs5120

Subsystem: Alanine and Aspartate Metabolism